One subsystem of KBase model GCF_001693385.1, a genome-scale metabolic model of Bradyrhizobium icense: 6 reactions and 11 genes.
The model file names no subsystems; reactions are grouped by the subsystem or pathway that their identifiers have in BiGG, VMH, KEGG or MetaCyc, so a group may be only a fragment of its pathway.

1. Biotin synthase, EC 2.8.1.6
   S-Adenosyl-L-methionine + S + Dethiobiotin -> L-Methionine + H+ + BIOT + 5'-Deoxyadenosine  (cytosol)
   Genes: LMTR13_RS27355

2. Biotin sulfoxide reductase
   NADH + H+ + d-biotin d-sulfoxide <-> H2O + NAD + BIOT  (cytosol)
   Genes: LMTR13_RS06070

3. 2C-methyl-D-erythritol 2,4 cyclodiphosphate dehydratase
   NADH + H+ + 2-C-methyl-D-erythritol2-4-cyclodiphosphate -> H2O + NAD + 1-Hydroxy-2-methyl-2-butenyl 4-diphosphate  (cytosol)
   Genes: LMTR13_RS01455

4. S-adenosylmethione:2-demethylmenaquinone methyltransferase
   S-Adenosyl-L-methionine + 2-Demethylmenaquinone 8 -> S-Adenosyl-homocysteine + H+ + Menaquinone 8  (cytosol)
   Genes: LMTR13_RS22600

5. Cobalt-precorrin-2 C(20)-methyltransferase, EC 2.1.1.151
   S-Adenosyl-L-methionine + 2 H+ + Cobalt-precorrin 2 <-> S-Adenosyl-homocysteine + Cobalt-precorrin 3  (cytosol)
   Genes: LMTR13_RS27120

6. thiazole phosphate synthesis
   ATP + L-Tyrosine + L-Cysteine + 1-deoxy-D-xylulose5-phosphate -> H2O + CO2 + PPi + AMP + L-Alanine + 2 H+ + 4-Methyl-5--2-phosphoethyl-thiazole + 4-Hydroxy-benzylalcohol  (cytosol)
   Genes: LMTR13_RS22375 and LMTR13_RS28605 and LMTR13_RS21415 and LMTR13_RS27520 and LMTR13_RS31785 and LMTR13_RS31790

Genes: LMTR13_RS27355, LMTR13_RS01455, LMTR13_RS22600, LMTR13_RS22375, LMTR13_RS28605, LMTR13_RS21415, LMTR13_RS27520, LMTR13_RS31785, LMTR13_RS31790, LMTR13_RS06070, LMTR13_RS27120

Subsystem: Cofactor and Prosthetic Group Biosynthesis